Bile acid metabolism in Escherichia coli 180200
Subsystem of AGORA2 Escherichia coli 180200, a genome-scale metabolic model of Escherichia coli 180200, version 2.01. It holds 6 reactions and 2 genes.

1. 7-alpha-hydroxysteroid dehydrogenase (7AHSDH)
   Cholate + NAD+ ⇌ 3alpha,12alpha-Dihydroxy-7-oxo-5beta-cholanate + H+ + NADH  (cytosol)

2. 7-alpha hydroxysteroid dehydrogenase, NAD+ dependent, cholate specific, periplasmatic (7AHSDHepp)
   Cholate [periplasm] + NAD+ [cytosol] ⇌ 3alpha,12alpha-Dihydroxy-7-oxo-5beta-cholanate [periplasm] + H+ [cytosol] + NADH [cytosol]

3. 7-alpha hydroxysteroid dehydrogenase, NAD+ dependent, chenodeoxycholate specific, periplasmatic (CDCA7aHSDHepp)
   chenodeoxycholate [periplasm] + NAD+ [cytosol] ⇌ 7-Dehydrochenodeoxycholate [periplasm] + H+ [cytosol] + NADH [cytosol]

4. Glycodeoxycholate hydrolysis by bile salt hydrolase (EC 3.5.1.24), periplasmatic (GDCABSHepp)
   Glycodeoxycholic Acid + H2O → deoxycholic acid + Glycine + H+  (periplasm)

5. rxn03289 (HC01459OR)
   3alpha,7alpha,12alpha,24-Tetrahydroxy-5beta-cholestanoyl-CoA + NAD+ ⇌ 3alpha,7alpha,12alpha-trihydroxy-24-oxo-5beta-cholestan-26-oyl-CoA(4-) + H+ + NADH  (cytosol)
   Genes: EC180200_RS22675 or EC180200_RS14325

6. Taurodeoxycholate hydrolysis by bile salt hydrolase (EC 3.5.1.24), periplasmatic (TDCABSHepp)
   H2O + Taurodeoxycholic acid → deoxycholic acid + Taurine  (periplasm)